AGORA2 Bacillus thuringiensis serovar kurstaki str T03a001: Glycolysis/gluconeogenesis
Organism: Bacillus thuringiensis serovar kurstaki str T03a001
32 reactions and 36 genes.

1. 6-phospho-beta-glucosidase, EC 3.2.1.86
   H2O + Salicin 6-phosphate → 2-(Hydroxymethyl)phenol + D-Glucose 6-phosphate  (cytosol)
   Genes: BTHUR0006_RS24525

2. alpha-D-Glucose 6-phosphate ketol-isomerase, EC 5.3.1.9
   D-Glucose 6-phosphate ⇌ beta-D-glucose 6-phosphate  (cytosol)
   Genes: BTHUR0006_RS23260

3. beta-D-Glucose 6-phosphate ketol-isomerase, EC 5.3.1.9
   beta-D-glucose 6-phosphate ⇌ D-Fructose 6-phosphate  (cytosol)
   Genes: BTHUR0006_RS23260

4. Phosphofructokinase, EC 2.7.1.11
   ATP + D-Fructose 6-phosphate → ADP + D-Fructose 1,6-bisphosphate + H+  (cytosol)
   Genes: 527023.3.911_22.peg

5. Fructose-Bisphosphate Aldolase, EC 4.1.2.13
   D-Fructose 1,6-bisphosphate ⇌ Dihydroxyacetone phosphate + Glyceraldehyde 3-phosphate  (cytosol)
   Genes: 527023.3.1698_5.peg

6. Triose-Phosphate Isomerase, EC 5.3.1.1
   Dihydroxyacetone phosphate ⇌ Glyceraldehyde 3-phosphate  (cytosol)
   Genes: 527023.3.1477_45.peg

7. Glyceraldehyde-3-Phosphate Dehydrogenase, EC 1.2.1.12, 1.2.1.59
   Glyceraldehyde 3-phosphate + NAD+ + phosphate ⇌ 3-Phospho-D-glyceroyl phosphate + H+ + NADH  (cytosol)

8. D-Glyceraldehyde-3-phosphate:NADP+ oxidoreductase(phosphorylating), EC 1.2.1.13, 1.2.1.59
   Glyceraldehyde 3-phosphate + NADP+ + phosphate ⇌ 3-Phospho-D-glyceroyl phosphate + H+ + NADPH  (cytosol)
   Genes: 527023.3.927_15.peg

9. Phosphoglycerate Kinase, EC 2.7.2.3
   3-Phospho-D-glycerate + ATP ⇌ 3-Phospho-D-glyceroyl phosphate + ADP  (cytosol)
   Genes: 527023.3.1476_30.peg

10. Fructose-Bisphosphatase, EC 3.1.3.11
   D-Fructose 1,6-bisphosphate + H2O → D-Fructose 6-phosphate + phosphate  (cytosol)
   Genes: 527023.3.1341_10.peg or 527023.3.1696_10.peg

11. Glucose-6-Phosphate Isomerase, EC 5.3.1.9
   D-Glucose 6-phosphate ⇌ D-Fructose 6-phosphate  (cytosol)
   Genes: 527023.3.1277_27.peg

12. Salicin 6 phosphate glucohydrolase, EC 3.2.1.86
   H2O + Salicin 6-phosphate → 2-(Hydroxymethyl)phenol + beta-D-glucose 6-phosphate  (cytosol)
   Genes: BTHUR0006_RS24525

13. Arbutin 6-phosphate glucohydrolase, EC 3.2.1.86
   Arbutin 6-phosphate + H2O → D-Glucose 6-phosphate + Hydroquinone  (cytosol)
   Genes: BTHUR0006_RS24525

14. Arbutin 6-phosphate glucohydrolase, EC 3.2.1.86
   Arbutin 6-phosphate + H2O → beta-D-glucose 6-phosphate + Hydroquinone  (cytosol)
   Genes: BTHUR0006_RS24525

15. alcohol dehydrogenase (ethanol), EC 1.1.1.1, 1.1.1.71
   Ethanol + NAD+ ⇌ Acetaldehyde + H+ + NADH  (cytosol)
   Genes: BTHUR0006_RS12215 or BTHUR0006_RS20775 or BTHUR0006_RS10425

16. Aldehyde Dehydrogenase (Acetaldehyde, NAD), EC 1.2.1.3, 1.2.1.5
   Acetaldehyde + H2O + NAD+ → Acetate + 2 H+ + NADH  (cytosol)
   Genes: BTHUR0006_RS16715 or BTHUR0006_RS06400

17. Acetyl Coenzyme A Synthetase, EC 6.2.1.1
   Acetate + ATP + CoA → Acetyl-CoA + AMP + Diphosphate  (cytosol)
   Genes: BTHUR0006_RS21910

18. pyruvate dehydrogenase (dihydrolipoamide) reversible, EC 2.3.1.12
   S-Acetyldihydrolipoamide + CoA ⇌ Acetyl-CoA + dihydrolipoamide  (cytosol)
   Genes: BTHUR0006_RS18480 or BTHUR0006_RS12840

19. pyruvate dehydrogenase (dihydrolipoamide dehydrogenase), EC 1.8.1.4
   dihydrolipoamide + NAD+ → H+ + lipoamide + NADH  (cytosol)
   Genes: BTHUR0006_RS20145 or BTHUR0006_RS18475 or BTHUR0006_RS12835

20. Thiamin diphosphate carboxylase
   Acetaldehyde + Thiamine diphosphate ⇌ Hydroxy ethyl Thiamin diphosphate  (cytosol)
   Genes: BTHUR0006_RS11410

21. aldehyde dehydrogenase D glyceraldehyde NAD
   D-Glyceraldehyde + H2O + NAD+ → D-glycerate + 2 H+ + NADH  (cytosol)
   Genes: BTHUR0006_RS16715 or BTHUR0006_RS06400

22. 6-phospho-beta-glucosidase, EC 3.2.1.86
   6-Phospho-beta-D-glucosyl-(1,4)-D-glucose + H2O → D-Glucose 6-phosphate + D-glucose  (cytosol)
   Genes: BTHUR0006_RS24525

23. Hexokinase (D-Glucose:ATP), EC 2.7.1.1, 2.7.1.2
   ATP + D-glucose → ADP + D-Glucose 6-phosphate + H+  (cytosol)
   Genes: BTHUR0006_RS19625

24. Enolase, EC 4.2.1.11
   D-Glycerate 2-phosphate ⇌ H2O + Phosphoenolpyruvate  (cytosol)
   Genes: 527023.3.1479_3.peg

25. Pyruvate Kinase, EC 2.7.1.40
   ADP + H+ + Phosphoenolpyruvate → ATP + Pyruvate  (cytosol)
   Genes: 527023.3.5390_36.peg or 527023.3.912_36.peg

26. L-Lactate Dehydrogenase, EC 1.1.1.27
   L-lactate + NAD+ ⇌ H+ + NADH + Pyruvate  (cytosol)
   Genes: BTHUR0006_RS09070 or BTHUR0006_RS23090 or BTHUR0006_RS23695

27. phosphoenolpyruvate synthase, EC 2.7.9.2
   ATP + H2O + Pyruvate → AMP + 2 H+ + Phosphoenolpyruvate + phosphate  (cytosol)
   Genes: BTHUR0006_RS14855

28. fructose-1-phosphate kinase, EC 2.7.1.56
   ATP + D-Fructose 1-phosphate → ADP + D-Fructose 1,6-bisphosphate + H+  (cytosol)
   Genes: unknown gene and BTHUR0006_RS17835

29. glucose-1-phosphate adenylyltransferase, EC 2.7.7.27
   ATP + D-Glucose 1-phosphate + H+ → ADP alpha-D-glucoside(2-) + Diphosphate  (cytosol)
   Genes: BTHUR0006_RS23065 and BTHUR0006_RS23070

30. ATPD-glucose 6-phosphotransferase, EC 2.7.1.1
   ATP + beta D-glucose → ADP + beta-D-glucose 6-phosphate + H+  (cytosol)
   Genes: BTHUR0006_RS19625

31. Phosphofructokinase, EC 2.7.1.11
   ATP + D-Tagatose 6-phosphate → ADP + H+ + D-Tagatose 1,6-biphosphate  (cytosol)
   Genes: (unknown gene and BTHUR0006_RS17835) or BTHUR0006_RS21405

32. Phosphoglycerate Mutase, EC 5.4.2.1, 5.4.2.11, 5.4.2.12
   D-Glycerate 2-phosphate ⇌ 3-Phospho-D-glycerate  (cytosol)
   Genes: 527023.3.1478_34.peg or 527023.3.4533_33.peg

Genes: BTHUR0006_RS24525, BTHUR0006_RS21910, BTHUR0006_RS12215, BTHUR0006_RS20775, BTHUR0006_RS10425, BTHUR0006_RS16715, BTHUR0006_RS06400, 527023.3.1479_3.peg, 527023.3.1698_5.peg, 527023.3.1341_10.peg, 527023.3.1696_10.peg, BTHUR0006_RS17835, BTHUR0006_RS23260, 527023.3.927_15.peg, BTHUR0006_RS23065, BTHUR0006_RS23070, BTHUR0006_RS19625, BTHUR0006_RS09070, BTHUR0006_RS23090, BTHUR0006_RS23695, BTHUR0006_RS18480, BTHUR0006_RS12840, BTHUR0006_RS20145, BTHUR0006_RS18475, BTHUR0006_RS12835, 527023.3.911_22.peg, BTHUR0006_RS21405, 527023.3.1277_27.peg, 527023.3.1476_30.peg, 527023.3.1478_34.peg, 527023.3.4533_33.peg, BTHUR0006_RS14855, 527023.3.5390_36.peg, 527023.3.912_36.peg, BTHUR0006_RS11410, 527023.3.1477_45.peg